# Two-component system - Flavobacterium psychrophilum Z2
KEGG pathway fpsz02020
Organism: Flavobacterium psychrophilum Z2 (Prokaryotes > Bacteria > Bacteroidota > Flavobacterium)
Projected from a reference pathway through KEGG orthologs, so not all of it need apply to this organism.
Class: Environmental Information Processing > Signal transduction

[Interactions and regulation (reference wiring, genes placed by orthology)]
  Orthophosphate is linked to AMR72_09775 [phoR]/AMR72_16925 [phoR]/AMR72_08110 [phoR] (relation type not given).
  AMR72_09775 [phoR]/AMR72_16925 [phoR]/AMR72_08110 [phoR] activates AMR72_08115 [phoB1]/AMR72_01520 [phoB1] by phosphorylation.
  AMR72_08115 [phoB1]/AMR72_01520 [phoB1] induces expression of AMR72_00170 [ALP].
  Potassium cation activates AMR72_00560 [kdpD].

[Genes]
  AMR72_09775: histidine kinase [K07636; EC 2.7.13.3]
  AMR72_16925: histidine kinase [K07636; EC 2.7.13.3]
  AMR72_08110: histidine kinase [K07636; EC 2.7.13.3]
  AMR72_08115: ArsR family transcriptional regulator [K07658]
  AMR72_01520: transcriptional regulator [K07658]
  AMR72_00170: alkaline phosphatase [K01077; EC 3.1.3.1]
  AMR72_00560: histidine kinase [K07646; EC 2.7.13.3]
  AMR72_00580: potassium ABC transporter ATPase [K01546]
  AMR72_00575: potassium transporter KtrB [K01547; EC 7.2.2.6]
  AMR72_00570: potassium-transporting ATPase subunit C [K01548]
  AMR72_05055: cytochrome oxidase assembly protein [K02259; EC 1.17.99.9]
  AMR72_06005: chromosomal replication initiation protein [K02313]
  AMR72_14830: hypothetical protein [K08641; EC 3.4.13.22]
  AMR72_12030: histidine kinase [K13532; EC 2.7.13.3]
  AMR72_15870: glutamine synthetase [K01915; EC 6.3.1.2]
  AMR72_13030: chemotaxis protein CheY [K07713]
  AMR72_03155: Fis family transcriptional regulator [K07713]
  AMR72_03670: acetyl-CoA acetyltransferase [K00626; EC 2.3.1.9]
  AMR72_17810: acetyl-CoA acetyltransferase [K00626; EC 2.3.1.9]
  AMR72_13390: glutamate:protein symporter [K11103]
  AMR72_08315: RNA polymerase subunit sigma-54 [K03092]
  AMR72_00555: histidine kinase [K11383; EC 2.7.13.3]
  AMR72_00395: chemotaxis protein CheR [K00575; EC 2.1.1.80]
  AMR72_00400: chemotaxis protein CheB [K03412; EC 3.1.1.61, 3.5.1.44]
  AMR72_03435: histidine kinase [K11354; EC 2.7.13.3]
  AMR72_13150: regulator of cell autolysis [K07718; EC 2.7.13.3]
  AMR72_09765: cytochrome C552 [K08738]
  AMR72_00510: cytochrome C oxidase Cbb3 [K15862; EC 7.1.1.9]
  AMR72_00515: cytochrome C oxidase subunit IV [K00407]
  AMR72_00520: cytochrome C oxidase subunit III [K00406]
  AMR72_08880: cytochrome BD ubiquinol oxidase subunit I [K00425; EC 7.1.1.7]
  AMR72_08885: cytochrome BD ubiquinol oxidase subunit II [K00426; EC 7.1.1.7]
  AMR72_07590: transporter [K12340]
  AMR72_08985: hypothetical protein [K12340]
  AMR72_08725: transporter [K12340]
  AMR72_04485: transporter [K12340]
  AMR72_07045: transporter [K12340]
  AMR72_00255: transporter [K12340]
  AMR72_17345: sugar transporter [K01991]
  AMR72_13935: sugar transporter [K01991]
  AMR72_06010: protein tyrosine phosphatase [K25307; EC 3.1.3.48]
  AMR72_17340: hypothetical protein [K16692; EC 2.7.10.3]
  AMR72_13940: hypothetical protein [K16692; EC 2.7.10.3]
  AMR72_13865: UDP-N-acetylglucosamine 2-epimerase [K01791; EC 5.1.3.14]
  AMR72_13870: UDP-N-acetyl-D-mannosaminuronic acid dehydrogenase [K02472; EC 1.1.1.336]
  AMR72_03010: glycosyl hydrolase family 5 [K01179; EC 3.2.1.4]
  AMR72_03685: glycosyl hydrolase family 5 [K01179; EC 3.2.1.4]
  AMR72_02390: RNA polymerase subunit sigma-24 [K23514]
  AMR72_14280: hypothetical protein [K07165]
  AMR72_02385: iron dicitrate transport regulator FecR [K07165]
